AGORA2 Escherichia coli 5905: Vitamin B12 metabolism
Organism: Escherichia coli 5905
21 reactions and 17 genes.

1. adenosylcobinamide amidohydrolase (ADCOBASr), EC 3.5.1.90
   adenosyl-cobyric acid + 1-Aminopropan-2-ol <=> Adenosyl cobinamide + H2O  (cytosol)
   Genes: WP_001307158.1

2. Adenosyl cobinamide kinase (ADOCBIK), EC 2.7.1.156
   Adenosyl cobinamide + ATP => Adenosyl cobinamide phosphate + ADP + H+  (cytosol)
   Genes: BE22_RS11645 or (WP_000951872.1 or BE22_RS23990 or WP_000127509.1)

3. Adenosyl cobinamide phosphate guanyltransferase (ACBIPGT), EC 2.7.1.156
   Adenosyl cobinamide phosphate + GTP + H+ => Adenosine-GDP-cobinamide + Diphosphate  (cytosol)
   Genes: 1005558.3.3015_35.peg

4. Adenosylcobalamin 5-phosphate synthase (ADOCBLS), EC 3.1.3.73
   Adenosine-GDP-cobinamide + N1-(alpha-D-ribosyl)-5,6-dimethylbenzimidazole => Adenosylcobalamin + GMP + H+  (cytosol)
   Genes: 1005558.3.3014_37.peg

5. cob(I)alamin adenosyltransferase (CBLAT), EC 2.5.1.17
   ATP + Cob(I)alamin + H+ <=> Adenosylcobalamin + triphosphate(5-)  (cytosol)

6. Cobinamide adenyltransferase (CBIAT), EC 2.5.1.17
   ATP + Cobinamide + H+ <=> Adenosyl cobinamide + triphosphate(5-)  (cytosol)
   Genes: BE22_RS20425 or BE22_RS15980

7. Adenosyl cobinamide kinase (GTP) (ADOCBIK2), EC 2.7.1.156
   Adenosyl cobinamide + GTP => Adenosyl cobinamide phosphate + GDP + H+  (cytosol)
   Genes: BE22_RS11645 or (WP_000127509.1 or WP_000951872.1 or BE22_RS23990)

8. adenosylcobinamide-phosphate synthase (ADCPS1), EC 6.3.1.10
   adenosyl-cobyric acid + 1-Aminopropan-2-ol + ATP => Adenosyl cobinamide + ADP + H+ + phosphate  (cytosol)
   Genes: 1005558.3.1769.peg

9. adenosylcobinamide-phosphate synthase (ADCPS2), EC 6.3.1.10
   adenosyl-cobyric acid + D-1-Aminopropan-2-ol O-phosphate + ATP => Adenosyl cobinamide phosphate + ADP + H+ + phosphate  (cytosol)
   Genes: 1005558.3.1769.peg

10. precorrin-4 C11-methyltransferase (CPC4MT), EC 2.1.1.133
   S-Adenosyl-L-methionine + cobalt-precorrin 4 => S-Adenosyl-L-homocysteine + cobalt-precorrin 5 + H+  (cytosol)

11. S adenosyl L methionine precorrin 1 C methyltransferase (P1CM)
   S-Adenosyl-L-methionine + Precorrin 1 <=> S-Adenosyl-L-homocysteine + dihydrosirohydrochlorin  (cytosol)
   Genes: BE22_RS04290

12. S adenosyl L methionine uroporphyrinogen III C methyltransferase (UPP3MT3)
   S-Adenosyl-L-methionine + Uroporphyrinogen III <=> S-Adenosyl-L-homocysteine + H+ + Precorrin 1  (cytosol)
   Genes: BE22_RS04290

13. sirohydrochlorin dehydrogenase (NAD) (SHCHD2), EC 1.3.1.76, 2.1.1.107
   dihydrosirohydrochlorin + NAD+ => H+ + NADH + sirohydrochlorin  (cytosol)
   Genes: 1005558.3.4603_1_2.peg or 1005558.3.4603_1_2.peg

14. sirohydrochlorin ferrochelatase (SHCHF), EC 2.1.1.107, 1.3.1.76, 4.99.1.4
   Fe2+ + sirohydrochlorin => 3 H+ + Siroheme  (cytosol)
   Genes: BE22_RS04290

15. precorrin-5 C1-methyltransferase (CPC5MT), EC 2.1.1.-
   S-Adenosyl-L-methionine + cobalt-precorrin 5 + H2O => Acetaldehyde + S-Adenosyl-L-homocysteine + cobalt-precorrin 6 + H+  (cytosol)

16. Oxygen Independent coproporphyrinogen-III oxidase (CPPPGO2), EC 1.3.99.22
   2 S-Adenosyl-L-methionine + Coproporphyrinogen III => 2 CO2 + 2 5-Deoxyadenosine + 2 L-methionine + Protoporphyrinogen IX  (cytosol)
   Genes: BE22_RS01565

17. protoporphyrinogen oxidase (anaerobic) (PPPGO3), EC 1.3.3.4
   3 Fumarate + Protoporphyrinogen IX => Protoporphyrin + 3 Succinate  (cytosol)
   Genes: BE22_RS01620

18. cob(II)yrinic acid a,c-diamide reductase (CYRDAR), EC 1.16.8.1
   2 Cob(II)yrinate a,c diamide + NADH => 2 Cob(I)yrinate a,c diamide + H+ + NAD+  (cytosol)

19. cob(I)yrinic acid a,c-diamide adenosyltransferase (CYRDAAT), EC 2.5.1.17
   ATP + Cob(I)yrinate a,c diamide + H+ => Adenosyl cobyrinate diamide + triphosphate(5-)  (cytosol)
   Genes: 1005558.3.1170_31.peg or 1005558.3.2075_29.peg

20. L threonine kinase (LTHRK), EC 2.7.1.177
   ATP + L-threonine => ADP + H+ + L-Threonine O-3-phosphate  (cytosol)

21. alpha-ribazole 5-phosphate phosphatase (RZ5PP), EC 3.1.3.-
   N1-(5-Phospho-alpha-D-ribosyl)-5,6-dimethylbenzimidazole + H2O => phosphate + N1-(alpha-D-ribosyl)-5,6-dimethylbenzimidazole  (cytosol)
   Genes: BE22_RS20840

Genes: 1005558.3.3015_35.peg, WP_001307158.1, 1005558.3.1769.peg, BE22_RS11645, WP_000951872.1, BE22_RS23990, WP_000127509.1, 1005558.3.3014_37.peg, BE22_RS20425, BE22_RS15980, BE22_RS01565, 1005558.3.1170_31.peg, 1005558.3.2075_29.peg, BE22_RS04290, BE22_RS01620, BE22_RS20840, 1005558.3.4603_1_2.peg